Exchange and demand reactions in Pseudomonas putida
Subsystem of Pseudomonas_putida_GB-1_SEED_model (yw595/SEED), a genome-scale metabolic model of Pseudomonas putida. It holds 125 reactions.

Boundary reactions, extracellular, both ways: L-Methionine S-oxide; Malonate; Phenylpropanoate; Urea; Thiamin; Na+_Na; met-L-ala-L; H2S2O3; L-Isoleucine; L-Tyrosine; HYXN; L-Phenylalanine; Maltose; Choline; Vitamin B12r; Ca2+; H2O; ala-L-glu-L; D-Glucose; gly-asp-L; Glucuronate; Gly-Cys; Fumarate; Myristic acid; gly-pro-L; L-Lactate; D-Serine; L-Methionine; Sulfate; MOPS; Succinate; D-Alanine; D-Fructose; Thyminose; L-Glutamate; Amylotriose; Acetoacetate; Gly-Phe; D-Ribose; Uracil; ethanesulfonate; Ferrichrome; Vitamin B12; L-Aspartate; Ornithine; L-Valine; Gly-Tyr; Phosphate; Nitrite; Glycerol; NH3; L-Tryptophan; XAN; L-Lysine; D-Methionine; Cytosine; Fe2+; Mn2+; Gly-Met; Mg_Mg; ala-L-Thr-L; L-Histidine; L-Serine; ocdca; Citrate; H+; Taurine; Zn2+; Arsenite; (R)-3-Hydroxybutanoate; Gly-Leu; Co2+; D-Glucarate; Gly-Gln; L-Leucine; L-Proline; Ala-Leu; butanesulfonate; Nicotinamide ribonucleotide; D-Galactonate; ARSENOBETAINE; O2; Glycine; Cu2+; Palmitate; methanesulfonate; Cd2+; L-Arginine; Butyrate; Molybdate; Hg2+; Cbl; CO2; Isethionate; Sulfoacetate; L-alanylglycine; Arsenate; K+; L-methionine R-oxide; D-Galacturonate; Ala-His; Glycerol-3-phosphate; Spermidine; BET; Fe(III)dicitrate; Cyanate; D-Mucic acid; Cl-; ala-L-asp-L; GLCN; gly-glu-L; Maltohexaose; L-Malate; gly-asn-L; fe3; Allantoin; Putrescine; Nitrate; L-Glutamine; Pb; Cys-Gly; Ala-Gln; L-Cysteate; hexanesulfonate.
Boundary reactions, cytosol, both ways: Biomass.